A KEGG organism pathway
Organism: Lentilactobacillus parabuchneri (Prokaryotes > Bacteria > Bacilli > Lentilactobacillus) (part 1 of 5)
Derived from the reference map by orthology, which does not show that the pathway is active here.

## Reaction sequence 1
1) Acetyl-[acyl-carrier protein] + Malonyl-[acyl-carrier protein] <=> Acetoacetyl-[acp]. Acetyl-[acyl-carrier protein] + Malonyl-[acyl-carrier protein] <=> Acetoacetyl-[acp] + CO2 + Acyl-carrier protein (R04355, EC 2.3.1.179). Catalysed by 3-oxoacyl-[acyl-carrier-protein] synthase II: FAM21731_01764.
2) Acetoacetyl-[acp] <=> (3R)-3-Hydroxybutanoyl-[acyl-carrier protein]. (3R)-3-Hydroxybutanoyl-[acyl-carrier protein] + NADP+ <=> Acetoacetyl-[acp] + NADPH + H+ (R04533, EC 1.1.1.100). Catalysed by 3-oxoacyl-[acyl-carrier protein] reductase: FAM21731_01763.
3) (3R)-3-Hydroxybutanoyl-[acyl-carrier protein] <=> But-2-enoyl-[acyl-carrier protein]. (3R)-3-Hydroxybutanoyl-[acyl-carrier protein] <=> But-2-enoyl-[acyl-carrier protein] + H2O (R04428, EC 4.2.1.59). Catalysed by 3-hydroxyacyl-[acyl-carrier-protein] dehydratase: FAM21731_01758, FAM21731_01766.
4) But-2-enoyl-[acyl-carrier protein] <=> Butyryl-[acp]. Butyryl-[acp] + NAD+ <=> But-2-enoyl-[acyl-carrier protein] + NADH + H+ (R04429, EC 1.3.1.9). Catalysed by enoyl-[acyl-carrier protein] reductase I: FAM21731_01770. Alternatively: Butyryl-[acp] + NADP+ <=> But-2-enoyl-[acyl-carrier protein] + NADPH + H+ (R04430, EC 1.3.1.10). Catalysed by enoyl-[acyl-carrier protein] reductase I: FAM21731_01770.
5) Butyryl-[acp] + Malonyl-[acyl-carrier protein] <=> 3-Oxohexanoyl-[acp]. Butyryl-[acp] + Malonyl-[acyl-carrier protein] <=> 3-Oxohexanoyl-[acp] + CO2 + Acyl-carrier protein (R04952, EC 2.3.1.179). Catalysed by 3-oxoacyl-[acyl-carrier-protein] synthase II: FAM21731_01764.
6) 3-Oxohexanoyl-[acp] <=> (3R)-3-Hydroxyhexanoyl-[acyl-carrier protein]. (3R)-3-Hydroxyhexanoyl-[acyl-carrier protein] + NADP+ <=> 3-Oxohexanoyl-[acp] + NADPH + H+ (R04953, EC 1.1.1.100). Catalysed by 3-oxoacyl-[acyl-carrier protein] reductase: FAM21731_01763.
7) (3R)-3-Hydroxyhexanoyl-[acyl-carrier protein] <=> trans-Hex-2-enoyl-[acp]. (3R)-3-Hydroxyhexanoyl-[acyl-carrier protein] <=> trans-Hex-2-enoyl-[acp] + H2O (R04954, EC 4.2.1.59). Catalysed by 3-hydroxyacyl-[acyl-carrier-protein] dehydratase: FAM21731_01758, FAM21731_01766.
8) trans-Hex-2-enoyl-[acp] <=> Hexanoyl-[acp]. Hexanoyl-[acp] + NAD+ <=> trans-Hex-2-enoyl-[acp] + NADH + H+ (R04955, EC 1.3.1.9). Catalysed by enoyl-[acyl-carrier protein] reductase I: FAM21731_01770. Alternatively: Hexanoyl-[acp] + NADP+ <=> trans-Hex-2-enoyl-[acp] + NADPH + H+ (R04956, EC 1.3.1.10). Catalysed by enoyl-[acyl-carrier protein] reductase I: FAM21731_01770.
9) Hexanoyl-[acp] + Malonyl-[acyl-carrier protein] <=> 3-Oxooctanoyl-[acp]. Hexanoyl-[acp] + Malonyl-[acyl-carrier protein] <=> 3-Oxooctanoyl-[acp] + CO2 + Acyl-carrier protein (R04957, EC 2.3.1.179). Catalysed by 3-oxoacyl-[acyl-carrier-protein] synthase II: FAM21731_01764.
10) 3-Oxooctanoyl-[acp] <=> (3R)-3-Hydroxyoctanoyl-[acyl-carrier protein]. (3R)-3-Hydroxyoctanoyl-[acyl-carrier protein] + NADP+ <=> 3-Oxooctanoyl-[acp] + NADPH + H+ (R04536, EC 1.1.1.100). Catalysed by 3-oxoacyl-[acyl-carrier protein] reductase: FAM21731_01763.
11) (3R)-3-Hydroxyoctanoyl-[acyl-carrier protein] <=> trans-Oct-2-enoyl-[acp]. (3R)-3-Hydroxyoctanoyl-[acyl-carrier protein] <=> trans-Oct-2-enoyl-[acp] + H2O (R04537, EC 4.2.1.59). Catalysed by 3-hydroxyacyl-[acyl-carrier-protein] dehydratase: FAM21731_01758, FAM21731_01766.
12) trans-Oct-2-enoyl-[acp] <=> Octanoyl-[acp]. Octanoyl-[acp] + NAD+ <=> trans-Oct-2-enoyl-[acp] + NADH + H+ (R04958, EC 1.3.1.9). Catalysed by enoyl-[acyl-carrier protein] reductase I: FAM21731_01770. Alternatively: Octanoyl-[acp] + NADP+ <=> trans-Oct-2-enoyl-[acp] + NADPH + H+ (R04959, EC 1.3.1.10). Catalysed by enoyl-[acyl-carrier protein] reductase I: FAM21731_01770.
13) Octanoyl-[acp] + Malonyl-[acyl-carrier protein] <=> 3-Oxodecanoyl-[acp]. Octanoyl-[acp] + Malonyl-[acyl-carrier protein] <=> 3-Oxodecanoyl-[acp] + CO2 + Acyl-carrier protein (R04960, EC 2.3.1.179). Catalysed by 3-oxoacyl-[acyl-carrier-protein] synthase II: FAM21731_01764.
14) 3-Oxodecanoyl-[acp] <=> (3R)-3-Hydroxydecanoyl-[acyl-carrier protein]. (3R)-3-Hydroxydecanoyl-[acyl-carrier protein] + NADP+ <=> 3-Oxodecanoyl-[acp] + NADPH (R04534, EC 1.1.1.100). Catalysed by 3-oxoacyl-[acyl-carrier protein] reductase: FAM21731_01763.
15) (3R)-3-Hydroxydecanoyl-[acyl-carrier protein] <=> trans-Dec-2-enoyl-[acp]. (3R)-3-Hydroxydecanoyl-[acyl-carrier protein] <=> trans-Dec-2-enoyl-[acp] + H2O (R04535, EC 4.2.1.59). Catalysed by 3-hydroxyacyl-[acyl-carrier-protein] dehydratase: FAM21731_01758, FAM21731_01766.
16) trans-Dec-2-enoyl-[acp] <=> Decanoyl-[acp]. Decanoyl-[acp] + NAD+ <=> trans-Dec-2-enoyl-[acp] + NADH + H+ (R04961, EC 1.3.1.9). Catalysed by enoyl-[acyl-carrier protein] reductase I: FAM21731_01770. Alternatively: Decanoyl-[acp] + NADP+ <=> trans-Dec-2-enoyl-[acp] + NADPH + H+ (R04962, EC 1.3.1.10). Catalysed by enoyl-[acyl-carrier protein] reductase I: FAM21731_01770.
17) Decanoyl-[acp] + Malonyl-[acyl-carrier protein] <=> 3-Oxododecanoyl-[acp]. Decanoyl-[acp] + Malonyl-[acyl-carrier protein] <=> 3-Oxododecanoyl-[acp] + CO2 + Acyl-carrier protein (R04963, EC 2.3.1.179). Catalysed by 3-oxoacyl-[acyl-carrier-protein] synthase II: FAM21731_01764.
18) 3-Oxododecanoyl-[acp] <=> (3R)-3-Hydroxydodecanoyl-[acyl-carrier protein]. (3R)-3-Hydroxydodecanoyl-[acyl-carrier protein] + NADP+ <=> 3-Oxododecanoyl-[acp] + NADPH + H+ (R04964, EC 1.1.1.100). Catalysed by 3-oxoacyl-[acyl-carrier protein] reductase: FAM21731_01763.
19) (3R)-3-Hydroxydodecanoyl-[acyl-carrier protein] <=> trans-Dodec-2-enoyl-[acp]. (3R)-3-Hydroxydodecanoyl-[acyl-carrier protein] <=> trans-Dodec-2-enoyl-[acp] + H2O (R04965, EC 4.2.1.59). Catalysed by 3-hydroxyacyl-[acyl-carrier-protein] dehydratase: FAM21731_01758, FAM21731_01766.
20) trans-Dodec-2-enoyl-[acp] <=> Dodecanoyl-[acyl-carrier protein]. Dodecanoyl-[acyl-carrier protein] + NAD+ <=> trans-Dodec-2-enoyl-[acp] + NADH + H+ (R04724, EC 1.3.1.9). Catalysed by enoyl-[acyl-carrier protein] reductase I: FAM21731_01770. Alternatively: Dodecanoyl-[acyl-carrier protein] + NADP+ <=> trans-Dodec-2-enoyl-[acp] + NADPH + H+ (R04725, EC 1.3.1.10). Catalysed by enoyl-[acyl-carrier protein] reductase I: FAM21731_01770.
21) Dodecanoyl-[acyl-carrier protein] + Malonyl-[acyl-carrier protein] <=> 3-Oxotetradecanoyl-[acp]. Dodecanoyl-[acyl-carrier protein] + Malonyl-[acyl-carrier protein] <=> 3-Oxotetradecanoyl-[acp] + CO2 + Acyl-carrier protein (R04726, EC 2.3.1.179). Catalysed by 3-oxoacyl-[acyl-carrier-protein] synthase II: FAM21731_01764.
22) 3-Oxotetradecanoyl-[acp] <=> (3R)-3-Hydroxytetradecanoyl-[acyl-carrier protein]. (3R)-3-Hydroxytetradecanoyl-[acyl-carrier protein] + NADP+ <=> 3-Oxotetradecanoyl-[acp] + NADPH + H+ (R04566, EC 1.1.1.100). Catalysed by 3-oxoacyl-[acyl-carrier protein] reductase: FAM21731_01763.
23) (3R)-3-Hydroxytetradecanoyl-[acyl-carrier protein] <=> trans-Tetradec-2-enoyl-[acp]. (3R)-3-Hydroxytetradecanoyl-[acyl-carrier protein] <=> trans-Tetradec-2-enoyl-[acp] + H2O (R04568, EC 4.2.1.59). Catalysed by 3-hydroxyacyl-[acyl-carrier-protein] dehydratase: FAM21731_01758, FAM21731_01766.
24) trans-Tetradec-2-enoyl-[acp] <=> Tetradecanoyl-[acp]. Tetradecanoyl-[acp] + NAD+ <=> trans-Tetradec-2-enoyl-[acp] + NADH + H+ (R04966, EC 1.3.1.9). Catalysed by enoyl-[acyl-carrier protein] reductase I: FAM21731_01770. Alternatively: Tetradecanoyl-[acp] + NADP+ <=> trans-Tetradec-2-enoyl-[acp] + NADPH + H+ (R04967, EC 1.3.1.10). Catalysed by enoyl-[acyl-carrier protein] reductase I: FAM21731_01770.
25) Tetradecanoyl-[acp] + Malonyl-[acyl-carrier protein] <=> 3-Oxohexadecanoyl-[acp]. Tetradecanoyl-[acp] + Malonyl-[acyl-carrier protein] <=> 3-Oxohexadecanoyl-[acp] + CO2 + Acyl-carrier protein (R04968, EC 2.3.1.179). Catalysed by 3-oxoacyl-[acyl-carrier-protein] synthase II: FAM21731_01764.
26) 3-Oxohexadecanoyl-[acp] <=> (3R)-3-Hydroxypalmitoyl-[acyl-carrier protein]. (3R)-3-Hydroxypalmitoyl-[acyl-carrier protein] + NADP+ <=> 3-Oxohexadecanoyl-[acp] + NADPH + H+ (R04543, EC 1.1.1.100). Catalysed by 3-oxoacyl-[acyl-carrier protein] reductase: FAM21731_01763.
27) (3R)-3-Hydroxypalmitoyl-[acyl-carrier protein] <=> trans-Hexadec-2-enoyl-[acp]. (3R)-3-Hydroxypalmitoyl-[acyl-carrier protein] <=> trans-Hexadec-2-enoyl-[acp] + H2O (R04544, EC 4.2.1.59). Catalysed by 3-hydroxyacyl-[acyl-carrier-protein] dehydratase: FAM21731_01758, FAM21731_01766.
28) trans-Hexadec-2-enoyl-[acp] <=> Hexadecanoyl-[acp]. Hexadecanoyl-[acp] + NAD+ <=> trans-Hexadec-2-enoyl-[acp] + NADH + H+ (R04969, EC 1.3.1.9). Catalysed by enoyl-[acyl-carrier protein] reductase I: FAM21731_01770. Alternatively: Hexadecanoyl-[acp] + NADP+ <=> trans-Hexadec-2-enoyl-[acp] + NADPH + H+ (R04970, EC 1.3.1.10). Catalysed by enoyl-[acyl-carrier protein] reductase I: FAM21731_01770.

## Reaction sequence 2
1) 5-Phospho-alpha-D-ribose 1-diphosphate + L-Glutamine <=> 5-Phosphoribosylamine. 5-Phosphoribosylamine + Diphosphate + L-Glutamate <=> L-Glutamine + 5-Phospho-alpha-D-ribose 1-diphosphate + H2O (R01072, EC 2.4.2.14). Catalysed by amidophosphoribosyltransferase: FAM21731_00591.
2) 5-Phosphoribosylamine <=> 5'-Phosphoribosylglycinamide. ATP + 5-Phosphoribosylamine + Glycine <=> ADP + Orthophosphate + 5'-Phosphoribosylglycinamide (R04144, EC 6.3.4.13). Catalysed by phosphoribosylamine---glycine ligase: FAM21731_00587.
3) 5'-Phosphoribosylglycinamide <=> 5'-Phosphoribosyl-N-formylglycinamide. 10-Formyltetrahydrofolate + 5'-Phosphoribosylglycinamide <=> Tetrahydrofolate + 5'-Phosphoribosyl-N-formylglycinamide (R04325, EC 2.1.2.2). Catalysed by phosphoribosylglycinamide formyltransferase 1: FAM21731_00589.
4) 5'-Phosphoribosyl-N-formylglycinamide <=> 2-(Formamido)-N1-(5'-phosphoribosyl)acetamidine. ATP + 5'-Phosphoribosyl-N-formylglycinamide + L-Glutamine + H2O <=> ADP + Orthophosphate + 2-(Formamido)-N1-(5'-phosphoribosyl)acetamidine + L-Glutamate (R04463, EC 6.3.5.3). Catalysed by phosphoribosylformylglycinamidine synthase subunit PurS: FAM21731_00594; phosphoribosylformylglycinamidine synthase subunit PurQ / glutaminase: FAM21731_00593; phosphoribosylformylglycinamidine synthase subunit PurL: FAM21731_00592.
5) 2-(Formamido)-N1-(5'-phosphoribosyl)acetamidine <=> Aminoimidazole ribotide. ATP + 2-(Formamido)-N1-(5'-phosphoribosyl)acetamidine <=> ADP + Orthophosphate + Aminoimidazole ribotide (R04208, EC 6.3.3.1). Catalysed by phosphoribosylformylglycinamidine cyclo-ligase: FAM21731_00590.
6) Aminoimidazole ribotide <=> 5-Carboxyamino-1-(5-phospho-D-ribosyl)imidazole. ATP + Aminoimidazole ribotide + HCO3- <=> ADP + Orthophosphate + 5-Carboxyamino-1-(5-phospho-D-ribosyl)imidazole (R07404, EC 6.3.4.18). Catalysed by 5-(carboxyamino)imidazole ribonucleotide synthase: FAM21731_00596, FAM21731_01741.
7) 5-Carboxyamino-1-(5-phospho-D-ribosyl)imidazole <=> 1-(5-Phospho-D-ribosyl)-5-amino-4-imidazolecarboxylate (R07405, EC 5.4.99.18). Catalysed by 5-(carboxyamino)imidazole ribonucleotide mutase: FAM21731_00597.
8) 1-(5-Phospho-D-ribosyl)-5-amino-4-imidazolecarboxylate <=> 1-(5'-Phosphoribosyl)-5-amino-4-(N-succinocarboxamide)-imidazole. ATP + 1-(5-Phospho-D-ribosyl)-5-amino-4-imidazolecarboxylate + L-Aspartate <=> ADP + Orthophosphate + 1-(5'-Phosphoribosyl)-5-amino-4-(N-succinocarboxamide)-imidazole (R04591, EC 6.3.2.6). Catalysed by phosphoribosylaminoimidazole-succinocarboxamide synthase: FAM21731_00595.
9) 1-(5'-Phosphoribosyl)-5-amino-4-(N-succinocarboxamide)-imidazole <=> 1-(5'-Phosphoribosyl)-5-amino-4-imidazolecarboxamide. 1-(5'-Phosphoribosyl)-5-amino-4-(N-succinocarboxamide)-imidazole <=> Fumarate + 1-(5'-Phosphoribosyl)-5-amino-4-imidazolecarboxamide (R04559, EC 4.3.2.2). Catalysed by adenylosuccinate lyase: FAM21731_00455.
10) 1-(5'-Phosphoribosyl)-5-amino-4-imidazolecarboxamide <=> 1-(5'-Phosphoribosyl)-5-formamido-4-imidazolecarboxamide. 10-Formyltetrahydrofolate + 1-(5'-Phosphoribosyl)-5-amino-4-imidazolecarboxamide <=> Tetrahydrofolate + 1-(5'-Phosphoribosyl)-5-formamido-4-imidazolecarboxamide (R04560, EC 2.1.2.3). Catalysed by phosphoribosylaminoimidazolecarboxamide formyltransferase / IMP cyclohydrolase: FAM21731_00588.
11) 1-(5'-Phosphoribosyl)-5-formamido-4-imidazolecarboxamide <=> IMP. IMP + H2O <=> 1-(5'-Phosphoribosyl)-5-formamido-4-imidazolecarboxamide (R01127, EC 3.5.4.10). Catalysed by phosphoribosylaminoimidazolecarboxamide formyltransferase / IMP cyclohydrolase: FAM21731_00588.

## Reaction sequence 3
1) 5-Phospho-alpha-D-ribose 1-diphosphate <=> 1-(5-Phospho-D-ribosyl)-ATP. 1-(5-Phospho-D-ribosyl)-ATP + Diphosphate <=> ATP + 5-Phospho-alpha-D-ribose 1-diphosphate (R01071, EC 2.4.2.17). Catalysed by ATP phosphoribosyltransferase: FAM21731_00203; ATP phosphoribosyltransferase regulatory subunit: FAM21731_00204.
2) 1-(5-Phospho-D-ribosyl)-ATP <=> Phosphoribosyl-AMP. 1-(5-Phospho-D-ribosyl)-ATP + H2O <=> Phosphoribosyl-AMP + Diphosphate (R04035, EC 3.6.1.31). Catalysed by phosphoribosyl-ATP pyrophosphohydrolase: FAM21731_00197.
3) Phosphoribosyl-AMP <=> 5-(5-Phospho-D-ribosylaminoformimino)-1-(5-phosphoribosyl)-imidazole-4-carboxamide. Phosphoribosyl-AMP + H2O <=> 5-(5-Phospho-D-ribosylaminoformimino)-1-(5-phosphoribosyl)-imidazole-4-carboxamide (R04037, EC 3.5.4.19). Catalysed by phosphoribosyl-AMP cyclohydrolase: FAM21731_00198.
4) 5-(5-Phospho-D-ribosylaminoformimino)-1-(5-phosphoribosyl)-imidazole-4-carboxamide <=> N-(5'-Phospho-D-1'-ribulosylformimino)-5-amino-1-(5''-phospho-D-ribosyl)-4-imidazolecarboxamide (R04640, EC 5.3.1.16). Catalysed by phosphoribosylformimino-5-aminoimidazole carboxamide ribotide isomerase: FAM21731_00200.
5) N-(5'-Phospho-D-1'-ribulosylformimino)-5-amino-1-(5''-phospho-D-ribosyl)-4-imidazolecarboxamide <=> D-erythro-1-(Imidazol-4-yl)glycerol 3-phosphate. N-(5'-Phospho-D-1'-ribulosylformimino)-5-amino-1-(5''-phospho-D-ribosyl)-4-imidazolecarboxamide + L-Glutamine <=> D-erythro-1-(Imidazol-4-yl)glycerol 3-phosphate + 1-(5'-Phosphoribosyl)-5-amino-4-imidazolecarboxamide + L-Glutamate (R04558, EC 4.3.2.10). Catalysed by imidazole glycerol-phosphate synthase subunit HisF: FAM21731_00199; imidazole glycerol-phosphate synthase subunit HisH: FAM21731_00201.
6) D-erythro-1-(Imidazol-4-yl)glycerol 3-phosphate <=> 3-(Imidazol-4-yl)-2-oxopropyl phosphate. D-erythro-1-(Imidazol-4-yl)glycerol 3-phosphate <=> 3-(Imidazol-4-yl)-2-oxopropyl phosphate + H2O (R03457, EC 4.2.1.19). Catalysed by imidazoleglycerol-phosphate dehydratase: FAM21731_00202.
7) 3-(Imidazol-4-yl)-2-oxopropyl phosphate <=> L-Histidinol phosphate. L-Histidinol phosphate + 2-Oxoglutarate <=> 3-(Imidazol-4-yl)-2-oxopropyl phosphate + L-Glutamate (R03243, EC 2.6.1.9). Catalysed by histidinol-phosphate aminotransferase: FAM21731_00196.
8) L-Histidinol phosphate <=> L-Histidinol. L-Histidinol phosphate + H2O <=> L-Histidinol + Orthophosphate (R03013, EC 3.1.3.15). Catalysed by histidinol-phosphatase (PHP family): FAM21731_00206.
9) L-Histidinol <=> L-Histidinal. L-Histidinol + NAD+ <=> L-Histidinal + NADH + H+ (R03012, EC 1.1.1.23). Catalysed by histidinol dehydrogenase: FAM21731_00291.
10) L-Histidinal <=> L-Histidine. L-Histidinal + H2O + NAD+ <=> L-Histidine + NADH + H+ (R01163, EC 1.1.1.23). Catalysed by histidinol dehydrogenase: FAM21731_00291.

## Reaction sequence 4
1) L-Aspartate <=> 4-Phospho-L-aspartate. ATP + L-Aspartate <=> ADP + 4-Phospho-L-aspartate (R00480, EC 2.7.2.4). Catalysed by aspartate kinase: FAM21731_01095, FAM21731_01422.
2) 4-Phospho-L-aspartate <=> L-Aspartate 4-semialdehyde. L-Aspartate 4-semialdehyde + Orthophosphate + NADP+ <=> 4-Phospho-L-aspartate + NADPH + H+ (R02291, EC 1.2.1.11). Catalysed by aspartate-semialdehyde dehydrogenase: FAM21731_01430.
3) L-Aspartate 4-semialdehyde <=> (2S,4S)-4-Hydroxy-2,3,4,5-tetrahydrodipicolinate. L-Aspartate 4-semialdehyde + Pyruvate <=> (2S,4S)-4-Hydroxy-2,3,4,5-tetrahydrodipicolinate + H2O (R10147, EC 4.3.3.7). Catalysed by 4-hydroxy-tetrahydrodipicolinate synthase: FAM21731_01427.
4) (2S,4S)-4-Hydroxy-2,3,4,5-tetrahydrodipicolinate <=> 2,3,4,5-Tetrahydrodipicolinate. 2,3,4,5-Tetrahydrodipicolinate + NAD+ + H2O <=> (2S,4S)-4-Hydroxy-2,3,4,5-tetrahydrodipicolinate + NADH + H+ (R04198, EC 1.17.1.8). Catalysed by 4-hydroxy-tetrahydrodipicolinate reductase: FAM21731_01428. Alternatively: 2,3,4,5-Tetrahydrodipicolinate + NADP+ + H2O <=> (2S,4S)-4-Hydroxy-2,3,4,5-tetrahydrodipicolinate + NADPH + H+ (R04199, EC 1.17.1.8). Catalysed by 4-hydroxy-tetrahydrodipicolinate reductase: FAM21731_01428.
5) 2,3,4,5-Tetrahydrodipicolinate <=> N-Acetyl-L-2-amino-6-oxopimelate. 2,3,4,5-Tetrahydrodipicolinate + Acetyl-CoA + H2O <=> N-Acetyl-L-2-amino-6-oxopimelate + CoA (R04364, EC 2.3.1.89). Catalysed by tetrahydrodipicolinate N-acetyltransferase: FAM21731_01425.
6) N-Acetyl-L-2-amino-6-oxopimelate <=> N6-Acetyl-LL-2,6-diaminoheptanedioate. N6-Acetyl-LL-2,6-diaminoheptanedioate + 2-Oxoglutarate <=> N-Acetyl-L-2-amino-6-oxopimelate + L-Glutamate (R04467, EC 2.6.1.-). Catalysed by aminotransferase: FAM21731_00694, FAM21731_00805, FAM21731_01429.
7) N6-Acetyl-LL-2,6-diaminoheptanedioate <=> LL-2,6-Diaminoheptanedioate. N6-Acetyl-LL-2,6-diaminoheptanedioate + H2O <=> Acetate + LL-2,6-Diaminoheptanedioate (R02733, EC 3.5.1.47). Catalysed by N-acetyldiaminopimelate deacetylase: FAM21731_01426.
8) LL-2,6-Diaminoheptanedioate <=> meso-2,6-Diaminoheptanedioate (R02735, EC 5.1.1.7). Catalysed by diaminopimelate epimerase: FAM21731_01421.
9) meso-2,6-Diaminoheptanedioate <=> L-Lysine. meso-2,6-Diaminoheptanedioate <=> L-Lysine + CO2 (R00451, EC 4.1.1.20). Catalysed by diaminopimelate decarboxylase: FAM21731_01424.

## Reaction sequence 5
1) GTP <=> 2,5-Diamino-6-(5-phospho-D-ribosylamino)pyrimidin-4(3H)-one. GTP + 4 H2O <=> Formate + 2,5-Diamino-6-(5-phospho-D-ribosylamino)pyrimidin-4(3H)-one + 2 Orthophosphate (R00425, EC 3.5.4.25). Catalysed by 3,4-dihydroxy 2-butanone 4-phosphate synthase / GTP cyclohydrolase II: FAM21731_00064, FAM21731_02587.
2) 2,5-Diamino-6-(5-phospho-D-ribosylamino)pyrimidin-4(3H)-one <=> 5-Amino-6-(5'-phosphoribosylamino)uracil. 2,5-Diamino-6-(5-phospho-D-ribosylamino)pyrimidin-4(3H)-one + H2O <=> 5-Amino-6-(5'-phosphoribosylamino)uracil + Ammonia (R03459, EC 3.5.4.26). Catalysed by diaminohydroxyphosphoribosylaminopyrimidine deaminase / 5-amino-6-(5-phosphoribosylamino)uracil reductase: FAM21731_00066.
3) 5-Amino-6-(5'-phosphoribosylamino)uracil <=> 5-Amino-6-(5'-phospho-D-ribitylamino)uracil. 5-Amino-6-(5'-phospho-D-ribitylamino)uracil + NADP+ <=> 5-Amino-6-(5'-phosphoribosylamino)uracil + NADPH + H+ (R03458, EC 1.1.1.193). Catalysed by diaminohydroxyphosphoribosylaminopyrimidine deaminase / 5-amino-6-(5-phosphoribosylamino)uracil reductase: FAM21731_00066.
4) 5-Amino-6-(5'-phospho-D-ribitylamino)uracil <=> 5-Amino-6-(1-D-ribitylamino)uracil. 5-Amino-6-(5'-phospho-D-ribitylamino)uracil + H2O <=> 5-Amino-6-(1-D-ribitylamino)uracil + Orthophosphate (R07280, EC 3.1.3.104). Catalysed by 5-amino-6-(5-phospho-D-ribitylamino)uracil phosphatase: FAM21731_02400.
5) New starting compound: D-Ribulose 5-phosphate <=> L-3,4-Dihydroxybutan-2-one 4-phosphate. D-Ribulose 5-phosphate <=> L-3,4-Dihydroxybutan-2-one 4-phosphate + Formate (R07281, EC 4.1.99.12). Catalysed by 3,4-dihydroxy 2-butanone 4-phosphate synthase / GTP cyclohydrolase II: FAM21731_00064, FAM21731_02587.
6) 5-Amino-6-(1-D-ribitylamino)uracil + L-3,4-Dihydroxybutan-2-one 4-phosphate <=> 6,7-Dimethyl-8-(D-ribityl)lumazine. 5-Amino-6-(1-D-ribitylamino)uracil + L-3,4-Dihydroxybutan-2-one 4-phosphate <=> 6,7-Dimethyl-8-(D-ribityl)lumazine + 2 H2O + Orthophosphate (R04457, EC 2.5.1.78). Catalysed by 6,7-dimethyl-8-ribityllumazine synthase: FAM21731_00063.
7) 6,7-Dimethyl-8-(D-ribityl)lumazine <=> Riboflavin. 2 6,7-Dimethyl-8-(D-ribityl)lumazine <=> Riboflavin + 5-Amino-6-(1-D-ribitylamino)uracil (R00066, EC 2.5.1.9). Catalysed by riboflavin synthase: FAM21731_00065.
8) Riboflavin <=> FMN. ATP + Riboflavin <=> ADP + FMN (R00549, EC 2.7.1.26). Catalysed by riboflavin kinase / FMN adenylyltransferase: FAM21731_02477.
9) FMN <=> FAD. ATP + FMN <=> Diphosphate + FAD (R00161, EC 2.7.7.2). Catalysed by riboflavin kinase / FMN adenylyltransferase: FAM21731_02477.

## Reaction sequence 6 (genes listed for only part of it)
1) L-Aspartate <=> 4-Phospho-L-aspartate. Reaction R00480 (FAM21731_01095, FAM21731_01422), as in step 1 of reaction sequence 4.
2) 4-Phospho-L-aspartate <=> L-Aspartate 4-semialdehyde. Reaction R02291 (FAM21731_01430), as in step 2 of reaction sequence 4.
3) L-Aspartate 4-semialdehyde <=> L-Homoserine. L-Homoserine + NAD+ <=> L-Aspartate 4-semialdehyde + NADH + H+ (R01773, EC 1.1.1.3). Catalysed by homoserine dehydrogenase: FAM21731_01094. Alternatively: L-Homoserine + NADP+ <=> L-Aspartate 4-semialdehyde + NADPH + H+ (R01775, EC 1.1.1.3). Catalysed by homoserine dehydrogenase: FAM21731_01094.
4) L-Homoserine <=> O-Succinyl-L-homoserine. Succinyl-CoA + L-Homoserine <=> CoA + O-Succinyl-L-homoserine (R01777, EC 2.3.1.46). Catalysed by homoserine O-succinyltransferase/O-acetyltransferase: FAM21731_01656.
5) O-Succinyl-L-homoserine <=> L-Cystathionine. O-Succinyl-L-homoserine + L-Cysteine <=> L-Cystathionine + Succinate (R03260, EC 2.5.1.48). Catalysed by cystathionine gamma-synthase: FAM21731_00285.
6) From the product of step 3: L-Homoserine <=> O-Phospho-L-homoserine. ATP + L-Homoserine <=> ADP + O-Phospho-L-homoserine (R01771, EC 2.7.1.39). Catalysed by homoserine kinase: FAM21731_01092, FAM21731_01962.
7) O-Phospho-L-homoserine <=> L-Cystathionine. Reaction R13363. No gene is listed for this step.
8) L-Cystathionine <=> L-Homocysteine. L-Cystathionine + H2O <=> L-Homocysteine + Ammonia + Pyruvate (R01286, EC 4.4.1.13). Catalysed by cysteine-S-conjugate beta-lyase: FAM21731_01211; cysteine-S-conjugate beta-lyase: FAM21731_00307.
9) L-Homocysteine <=> L-Methionine. 5-Methyltetrahydropteroyltri-L-glutamate + L-Homocysteine <=> Tetrahydropteroyltri-L-glutamate + L-Methionine (R04405, EC 2.1.1.14). Catalysed by 5-methyltetrahydropteroyltriglutamate--homocysteine methyltransferase: FAM21731_00636.

## Reaction sequence 7
1) D-Fructose 6-phosphate <=> D-Glucosamine 6-phosphate. L-Glutamine + D-Fructose 6-phosphate <=> L-Glutamate + D-Glucosamine 6-phosphate (R00768, EC 2.6.1.16). Catalysed by glutamine---fructose-6-phosphate transaminase (isomerizing): FAM21731_02080.
2) D-Glucosamine 6-phosphate <=> alpha-D-Glucosamine 1-phosphate. alpha-D-Glucosamine 1-phosphate <=> D-Glucosamine 6-phosphate (R02060, EC 5.4.2.10). Catalysed by phosphoglucosamine mutase: FAM21731_02079.
3) alpha-D-Glucosamine 1-phosphate <=> N-Acetyl-alpha-D-glucosamine 1-phosphate. Acetyl-CoA + alpha-D-Glucosamine 1-phosphate <=> CoA + N-Acetyl-alpha-D-glucosamine 1-phosphate (R05332, EC 2.3.1.157). Catalysed by bifunctional UDP-N-acetylglucosamine pyrophosphorylase / glucosamine-1-phosphate N-acetyltransferase: FAM21731_01844.
4) N-Acetyl-alpha-D-glucosamine 1-phosphate <=> UDP-N-acetyl-alpha-D-glucosamine. UTP + N-Acetyl-alpha-D-glucosamine 1-phosphate <=> Diphosphate + UDP-N-acetyl-alpha-D-glucosamine (R00416, EC 2.7.7.23). Catalysed by bifunctional UDP-N-acetylglucosamine pyrophosphorylase / glucosamine-1-phosphate N-acetyltransferase: FAM21731_01844.
5) UDP-N-acetyl-alpha-D-glucosamine <=> UDP-N-acetyl-3-(1-carboxyvinyl)-D-glucosamine. Phosphoenolpyruvate + UDP-N-acetyl-alpha-D-glucosamine <=> UDP-N-acetyl-3-(1-carboxyvinyl)-D-glucosamine + Orthophosphate (R00660, EC 2.5.1.7). Catalysed by UDP-N-acetylglucosamine 1-carboxyvinyltransferase: FAM21731_00024, FAM21731_01853.
6) UDP-N-acetyl-3-(1-carboxyvinyl)-D-glucosamine <=> UDP-N-acetylmuramate. UDP-N-acetylmuramate + NAD+ <=> UDP-N-acetyl-3-(1-carboxyvinyl)-D-glucosamine + NADH + H+ (R03191, EC 1.3.1.98). Catalysed by UDP-N-acetylmuramate dehydrogenase: FAM21731_02073. Alternatively: UDP-N-acetylmuramate + NADP+ <=> UDP-N-acetyl-3-(1-carboxyvinyl)-D-glucosamine + NADPH + H+ (R03192, EC 1.3.1.98). Catalysed by UDP-N-acetylmuramate dehydrogenase: FAM21731_02073.

## Reaction sequence 8
1) Chorismate <=> Anthranilate. Chorismate + Ammonia <=> Anthranilate + Pyruvate + H2O (R00985, EC 4.1.3.27). Catalysed by anthranilate synthase component I: FAM21731_01050; anthranilate synthase component II: FAM21731_01049. Alternatively: Chorismate + L-Glutamine <=> Anthranilate + Pyruvate + L-Glutamate (R00986, EC 4.1.3.27). Catalysed by anthranilate synthase component I: FAM21731_01050; anthranilate synthase component II: FAM21731_01049.
2) Anthranilate <=> N-(5-Phospho-D-ribosyl)anthranilate. N-(5-Phospho-D-ribosyl)anthranilate + Diphosphate <=> Anthranilate + 5-Phospho-alpha-D-ribose 1-diphosphate (R01073, EC 2.4.2.18). Catalysed by anthranilate phosphoribosyltransferase: FAM21731_01191.
3) N-(5-Phospho-D-ribosyl)anthranilate <=> 1-(2-Carboxyphenylamino)-1-deoxy-D-ribulose 5-phosphate (R03509, EC 5.3.1.24). Catalysed by phosphoribosylanthranilate isomerase: FAM21731_01189.
4) 1-(2-Carboxyphenylamino)-1-deoxy-D-ribulose 5-phosphate <=> Indoleglycerol phosphate. 1-(2-Carboxyphenylamino)-1-deoxy-D-ribulose 5-phosphate <=> Indoleglycerol phosphate + CO2 + H2O (R03508, EC 4.1.1.48). Catalysed by indole-3-glycerol phosphate synthase: FAM21731_01190.
5) Indoleglycerol phosphate <=> L-Tryptophan. L-Serine + Indoleglycerol phosphate <=> L-Tryptophan + D-Glyceraldehyde 3-phosphate + H2O (R02722, EC 4.2.1.20). Catalysed by tryptophan synthase alpha chain: FAM21731_01187; tryptophan synthase beta chain: FAM21731_01188.

## Reaction sequence 9
1) Glycerone phosphate <=> D-Glyceraldehyde 3-phosphate. D-Glyceraldehyde 3-phosphate <=> Glycerone phosphate (R01015, EC 5.3.1.1). Catalysed by triosephosphate isomerase (TIM): FAM21731_02059.
2) D-Glyceraldehyde 3-phosphate <=> 3-Phospho-D-glyceroyl phosphate. D-Glyceraldehyde 3-phosphate + Orthophosphate + NAD+ <=> 3-Phospho-D-glyceroyl phosphate + NADH + H+ (R01061, EC 1.2.1.12). Catalysed by glyceraldehyde 3-phosphate dehydrogenase (phosphorylating): FAM21731_01322, FAM21731_02057.
3) 3-Phospho-D-glyceroyl phosphate <=> 3-Phospho-D-glycerate. ATP + 3-Phospho-D-glycerate <=> ADP + 3-Phospho-D-glyceroyl phosphate (R01512, EC 2.7.2.3). Catalysed by phosphoglycerate kinase: FAM21731_02058.
4) 3-Phospho-D-glycerate <=> 2-Phospho-D-glycerate. 2-Phospho-D-glycerate <=> 3-Phospho-D-glycerate (R01518, EC 5.4.2.11). Catalysed by 2,3-bisphosphoglycerate-dependent phosphoglycerate mutase: FAM21731_00345, FAM21731_01971.
5) 2-Phospho-D-glycerate <=> Phosphoenolpyruvate. 2-Phospho-D-glycerate <=> Phosphoenolpyruvate + H2O (R00658, EC 4.2.1.11). Catalysed by enolase 1/2/3: FAM21731_02060.
6) Phosphoenolpyruvate <=> Pyruvate. ATP + Pyruvate <=> ADP + Phosphoenolpyruvate (R00200, EC 2.7.1.40). Catalysed by pyruvate kinase: FAM21731_02434.

## Reaction sequence 10
1) L-Glutamate <=> N-Acetyl-L-glutamate. Acetyl-CoA + L-Glutamate <=> CoA + N-Acetyl-L-glutamate (R00259, EC 2.3.1.1). Catalysed by glutamate N-acetyltransferase / amino-acid N-acetyltransferase: FAM21731_01659.
2) N-Acetyl-L-glutamate <=> N-Acetyl-L-glutamate 5-phosphate. ATP + N-Acetyl-L-glutamate <=> ADP + N-Acetyl-L-glutamate 5-phosphate (R02649, EC 2.7.2.8). Catalysed by acetylglutamate kinase: FAM21731_01660.
3) N-Acetyl-L-glutamate 5-phosphate <=> N-Acetyl-L-glutamate 5-semialdehyde. N-Acetyl-L-glutamate 5-semialdehyde + Orthophosphate + NADP+ <=> N-Acetyl-L-glutamate 5-phosphate + NADPH + H+ (R03443, EC 1.2.1.38). Catalysed by N-acetyl-gamma-glutamyl-phosphate reductase: FAM21731_01658.
4) N-Acetyl-L-glutamate 5-semialdehyde <=> N-Acetylornithine. N-Acetylornithine + 2-Oxoglutarate <=> N-Acetyl-L-glutamate 5-semialdehyde + L-Glutamate (R02283, EC 2.6.1.11). Catalysed by acetylornithine/N-succinyldiaminopimelate aminotransferase: FAM21731_01661.
5) N-Acetylornithine <=> L-Ornithine. N-Acetylornithine + L-Glutamate <=> L-Ornithine + N-Acetyl-L-glutamate (R02282, EC 2.3.1.35). Catalysed by glutamate N-acetyltransferase / amino-acid N-acetyltransferase: FAM21731_01659.

## Reaction sequence 11
1) D-Glucuronate <=> D-Fructuronate (R01482, EC 5.3.1.12). Catalysed by glucuronate isomerase: FAM21731_00971, FAM21731_01300.
2) D-Fructuronate <=> D-Mannonate. D-Mannonate + NAD+ <=> D-Fructuronate + NADH + H+ (R02454, EC 1.1.1.57). Catalysed by fructuronate reductase: FAM21731_01299.
3) D-Mannonate <=> 2-Dehydro-3-deoxy-D-gluconate. D-Mannonate <=> 2-Dehydro-3-deoxy-D-gluconate + H2O (R05606, EC 4.2.1.8). Catalysed by mannonate dehydratase: FAM21731_00297, FAM21731_00326.
4) 2-Dehydro-3-deoxy-D-gluconate <=> 2-Dehydro-3-deoxy-6-phospho-D-gluconate. ATP + 2-Dehydro-3-deoxy-D-gluconate <=> ADP + 2-Dehydro-3-deoxy-6-phospho-D-gluconate (R01541, EC 2.7.1.45). Catalysed by 2-dehydro-3-deoxygluconokinase: FAM21731_00296, FAM21731_00324, FAM21731_00968.
5) 2-Dehydro-3-deoxy-6-phospho-D-gluconate <=> Pyruvate + D-Glyceraldehyde 3-phosphate. 2-Dehydro-3-deoxy-6-phospho-D-gluconate <=> D-Glyceraldehyde 3-phosphate + Pyruvate (R05605, EC 4.1.2.14). Catalysed by 2-dehydro-3-deoxyphosphogluconate aldolase / (4S)-4-hydroxy-2-oxoglutarate aldolase: FAM21731_00325, FAM21731_00919, FAM21731_00969.

## Reaction sequence 12
1) beta-D-Glucose 6-phosphate <=> D-Glucono-1,5-lactone 6-phosphate. beta-D-Glucose 6-phosphate + NADP+ <=> D-Glucono-1,5-lactone 6-phosphate + NADPH + H+ (R02736, EC 1.1.1.363, 1.1.1.49). Catalysed by glucose-6-phosphate 1-dehydrogenase: FAM21731_01240. Alternatively: beta-D-Glucose 6-phosphate + NAD+ <=> D-Glucono-1,5-lactone 6-phosphate + NADH + H+ (R10907, EC 1.1.1.363). Catalysed by glucose-6-phosphate 1-dehydrogenase: FAM21731_01240.

Name of this pathway: Metabolic pathways - Lentilactobacillus parabuchneri
KEGG pathway lpar01100
Class: Pathway map
